A KEGG organism pathway
Organism: Rhizobium leguminosarum bv. trifolii WSM1689 (Prokaryotes > Bacteria > Alphaproteobacteria > Rhizobium)
Genes are placed on KEGG's reference pathway by orthology. The organism may not use every step.

## Reaction sequence 1
(1) Uracil <=> 5,6-Dihydrouracil. 5,6-Dihydrouracil + NAD+ <=> Uracil + NADH + H+ (R00977, EC 1.3.1.1). Catalysed by dihydropyrimidine dehydrogenase (NAD+) subunit PreT: RLEG3_26950; dihydropyrimidine dehydrogenase (NAD+) subunit PreA: RLEG3_26955.
(2) 5,6-Dihydrouracil <=> 3-Ureidopropionate. 5,6-Dihydrouracil + H2O <=> 3-Ureidopropionate (R02269, EC 3.5.2.2). Catalysed by dihydropyrimidinase: RLEG3_27040.
(3) 3-Ureidopropionate => beta-Alanine. 3-Ureidopropionate + H2O <=> beta-Alanine + CO2 + Ammonia (R00905, EC 3.5.1.6). Catalysed by beta-ureidopropionase / N-carbamoyl-L-amino-acid hydrolase: RLEG3_27030, RLEG3_34335.
(4) New starting compound: Thymine <=> (R)-5,6-Dihydrothymine. (R)-5,6-Dihydrothymine + NAD+ <=> Thymine + NADH + H+ (R11026, EC 1.3.1.1). Catalysed by dihydropyrimidine dehydrogenase (NAD+) subunit PreT: RLEG3_26950; dihydropyrimidine dehydrogenase (NAD+) subunit PreA: RLEG3_26955.
(5) (R)-5,6-Dihydrothymine <=> (R)-3-Ureidoisobutyrate. (R)-5,6-Dihydrothymine + H2O <=> (R)-3-Ureidoisobutyrate (R03055, EC 3.5.2.2). Catalysed by dihydropyrimidinase: RLEG3_27040.
(6) (R)-3-Ureidoisobutyrate => (R)-3-Amino-2-methylpropanoate. (R)-3-Ureidoisobutyrate + H2O <=> (R)-3-Amino-2-methylpropanoate + CO2 + Ammonia (R04666, EC 3.5.1.6). Catalysed by beta-ureidopropionase / N-carbamoyl-L-amino-acid hydrolase: RLEG3_27030, RLEG3_34335.

## Reaction sequence 2
(1) UDP => dUDP. dUDP + Thioredoxin disulfide + H2O <=> Thioredoxin + UDP (R02018, EC 1.17.4.1). Catalysed by ribonucleoside-diphosphate reductase alpha chain: RLEG3_18045, RLEG3_30000; ribonucleoside-diphosphate reductase beta chain: RLEG3_29995.
(2) dUDP <=> dUTP. ATP + dUDP <=> ADP + dUTP (R02331, EC 2.7.4.6). Catalysed by nucleoside-diphosphate kinase: RLEG3_16495.
(3) dUTP => dUMP. dUTP + H2O <=> dUMP + Diphosphate (R02100, EC 3.6.1.23). Catalysed by dUTP diphosphatase: RLEG3_34235.
(4) dUMP => dTMP. dUMP + 5,10-Methylenetetrahydrofolate <=> Dihydrofolate + dTMP (R02101, EC 2.1.1.45). Catalysed by thymidylate synthase: RLEG3_24580.
(5) dTMP => dTDP. ATP + dTMP <=> ADP + dTDP (R02094, EC 2.7.4.9). Catalysed by dTMP kinase: RLEG3_20590.
(6) dTDP <=> dTTP. ATP + dTDP <=> ADP + dTTP (R02093, EC 2.7.4.6). Catalysed by nucleoside-diphosphate kinase: RLEG3_16495.

## Reaction sequence 3
(1) UMP <=> UDP. ATP + UMP <=> ADP + UDP (R00158, EC 2.7.4.22). Catalysed by uridylate kinase: RLEG3_19365.
(2) UDP <=> UTP. ATP + UDP <=> ADP + UTP (R00156, EC 2.7.4.6). Catalysed by nucleoside-diphosphate kinase: RLEG3_16495.
(3) UTP => CTP. ATP + UTP + Ammonia <=> ADP + Orthophosphate + CTP (R00571, EC 6.3.4.2). Catalysed by CTP synthase: pyrG (RLEG3_20790). Alternatively: ATP + UTP + L-Glutamine + H2O <=> ADP + Orthophosphate + CTP + L-Glutamate (R00573, EC 6.3.4.2). Catalysed by CTP synthase: pyrG.
(4) CTP <=> CDP. ATP + CDP <=> ADP + CTP (R00570, EC 2.7.4.6). Catalysed by nucleoside-diphosphate kinase: RLEG3_16495.

## Reaction sequence 4
(1) ADP => dADP. dADP + Thioredoxin disulfide + H2O <=> Thioredoxin + ADP (R02017, EC 1.17.4.1). Catalysed by ribonucleoside-diphosphate reductase alpha chain: RLEG3_18045, RLEG3_30000; ribonucleoside-diphosphate reductase beta chain: RLEG3_29995.
(2) dADP => dATP. ATP + dADP <=> ADP + dATP (R01137, EC 2.7.4.6). Catalysed by nucleoside-diphosphate kinase: RLEG3_16495.
(3) New starting compound: GDP => dGDP. dGDP + Thioredoxin disulfide + H2O <=> GDP + Thioredoxin (R02019, EC 1.17.4.1). Catalysed by ribonucleoside-diphosphate reductase alpha chain: RLEG3_18045, RLEG3_30000; ribonucleoside-diphosphate reductase beta chain: RLEG3_29995.
(4) dGDP => dGTP. ATP + dGDP <=> ADP + dGTP (R01857, EC 2.7.4.6). Catalysed by nucleoside-diphosphate kinase: RLEG3_16495.
(5) New starting compound: CDP => dCDP. dCDP + Thioredoxin disulfide + H2O <=> Thioredoxin + CDP (R02024, EC 1.17.4.1). Catalysed by ribonucleoside-diphosphate reductase alpha chain: RLEG3_18045, RLEG3_30000; ribonucleoside-diphosphate reductase beta chain: RLEG3_29995.
(6) dCDP <=> dCTP. ATP + dCDP <=> ADP + dCTP (R02326, EC 2.7.4.6). Catalysed by nucleoside-diphosphate kinase: RLEG3_16495.
(7) New starting compound: UDP => dUDP. Reaction R02018 (RLEG3_18045, RLEG3_30000, RLEG3_29995), as in step 1 of reaction sequence 2.
(8) dUDP <=> dUTP. Reaction R02331 (RLEG3_16495), as in step 2 of reaction sequence 2.

## Reaction sequence 5
(1) L-Glutamine => Carbamoyl phosphate. 2 ATP + L-Glutamine + HCO3- + H2O <=> 2 ADP + Orthophosphate + L-Glutamate + Carbamoyl phosphate (R00575, EC 6.3.5.5). Catalysed by carbamoyl-phosphate synthase large subunit: RLEG3_25465; carbamoyl-phosphate synthase small subunit: RLEG3_25425.
(2) Carbamoyl phosphate => N-Carbamoyl-L-aspartate. Carbamoyl phosphate + L-Aspartate <=> Orthophosphate + N-Carbamoyl-L-aspartate (R01397, EC 2.1.3.2). Catalysed by aspartate carbamoyltransferase catalytic subunit: pyrB (RLEG3_17385).
(3) N-Carbamoyl-L-aspartate <=> (S)-Dihydroorotate. (S)-Dihydroorotate + H2O <=> N-Carbamoyl-L-aspartate (R01993, EC 3.5.2.3). Catalysed by dihydroorotase: RLEG3_04710, RLEG3_10625, RLEG3_17380.
(4) (S)-Dihydroorotate <=> Orotate. (S)-Dihydroorotate + Quinone <=> Orotate + Hydroquinone (R01868, EC 1.3.5.2). Catalysed by dihydroorotate dehydrogenase: RLEG3_11005.
(5) Orotate + 5-Phospho-alpha-D-ribose 1-diphosphate <=> Orotidine 5'-phosphate. Orotidine 5'-phosphate + Diphosphate <=> Orotate + 5-Phospho-alpha-D-ribose 1-diphosphate (R01870, EC 2.4.2.10). Catalysed by orotate phosphoribosyltransferase: RLEG3_10660.
(6) Orotidine 5'-phosphate => UMP. Orotidine 5'-phosphate <=> UMP + CO2 (R00965, EC 4.1.1.23). Catalysed by orotidine-5'-phosphate decarboxylase: RLEG3_34140.

## Further reactions
- Uracil => UMP. UMP + Diphosphate <=> Uracil + 5-Phospho-alpha-D-ribose 1-diphosphate (R00966, EC 2.4.2.9). Catalysed by uracil phosphoribosyltransferase: RLEG3_33505.
- UMP => Uridine. UMP + H2O <=> Uridine + Orthophosphate (R00963, EC 3.1.3.5). Catalysed by 5'/3'-nucleotidase: RLEG3_18840; 5'-nucleotidase / UDP-sugar diphosphatase: RLEG3_29080.
- Uracil <=> Pseudouridine 5'-phosphate. Uracil + D-Ribose 5-phosphate <=> Pseudouridine 5'-phosphate + H2O (R01055, EC 4.2.1.70). Catalysed by pseudouridylate synthase: RLEG3_21515.
- dUMP => dUDP. ATP + dUMP <=> ADP + dUDP (R02098, EC 2.7.4.9). Catalysed by dTMP kinase: RLEG3_20590.
- dUMP => Deoxyuridine. dUMP + H2O <=> Deoxyuridine + Orthophosphate (R02102, EC 3.1.3.5, 3.1.3.89). Catalysed by 5'/3'-nucleotidase: RLEG3_18840; 5'-nucleotidase: RLEG3_16200; 5'-nucleotidase / UDP-sugar diphosphatase: RLEG3_29080.
- Deoxyuridine => dUMP. ATP + Deoxyuridine <=> ADP + dUMP (R02099, EC 2.7.1.21). Catalysed by thymidine kinase: RLEG3_26025.
- Deoxyuridine <=> Uracil. Deoxyuridine + Orthophosphate <=> Uracil + 2-Deoxy-D-ribose 1-phosphate (R02484, EC 2.4.2.4). Catalysed by thymidine phosphorylase: RLEG3_33495.
- dTMP => Thymidine. dTMP + H2O <=> Thymidine + Orthophosphate (R01569, EC 3.1.3.5, 3.1.3.89). Catalysed by 5'/3'-nucleotidase: RLEG3_18840; 5'-nucleotidase: RLEG3_16200; 5'-nucleotidase / UDP-sugar diphosphatase: RLEG3_29080.
- Thymidine => dTMP. ATP + Thymidine <=> ADP + dTMP (R01567, EC 2.7.1.21). Catalysed by thymidine kinase: RLEG3_26025.
- Thymidine <=> Thymine + 2-Deoxy-D-ribose 1-phosphate. Thymidine + Orthophosphate <=> Thymine + 2-Deoxy-D-ribose 1-phosphate (R01570, EC 2.4.2.4). Catalysed by thymidine phosphorylase: RLEG3_33495.
- dTTP => dTMP. dTTP + H2O <=> dTMP + Diphosphate (R11323, EC 3.6.1.9, 3.6.1.-). Catalysed by nucleoside triphosphate diphosphatase: RLEG3_19585; nucleoside triphosphate pyrophosphatase: RLEG3_11245, RLEG3_32280.
- UTP => UMP. UTP + H2O <=> UMP + Diphosphate (R00662, EC 3.6.1.9, 3.6.1.-). Catalysed by nucleoside triphosphate diphosphatase: RLEG3_19585; nucleoside triphosphate pyrophosphatase: RLEG3_11245, RLEG3_32280.
- CTP => CMP. CTP + H2O <=> CMP + Diphosphate (R00515, EC 3.6.1.9, 3.6.1.-). Catalysed by nucleoside triphosphate diphosphatase: RLEG3_19585; nucleoside triphosphate pyrophosphatase: RLEG3_11245, RLEG3_32280.
- Cytosine => Uracil. Cytosine + H2O <=> Uracil + Ammonia (R00974, EC 3.5.4.1). Catalysed by cytosine/creatinine deaminase: RLEG3_01210, RLEG3_07030.
- CMP => Cytidine. CMP + H2O <=> Cytidine + Orthophosphate (R00511, EC 3.1.3.5). Catalysed by 5'/3'-nucleotidase: RLEG3_18840; 5'-nucleotidase / UDP-sugar diphosphatase: RLEG3_29080.
- CMP <=> CDP. ATP + CMP <=> ADP + CDP (R00512, EC 2.7.4.25). Catalysed by CMP/dCMP kinase: RLEG3_32810.
- dCMP => Deoxycytidine. dCMP + H2O <=> Deoxycytidine + Orthophosphate (R01664, EC 3.1.3.5, 3.1.3.89). Catalysed by 5'/3'-nucleotidase: RLEG3_18840; 5'-nucleotidase: RLEG3_16200; 5'-nucleotidase / UDP-sugar diphosphatase: RLEG3_29080.
- dCMP <=> dCDP. ATP + dCMP <=> ADP + dCDP (R01665, EC 2.7.4.25). Catalysed by CMP/dCMP kinase: RLEG3_32810.
- 2'-Deoxy-5-hydroxymethylcytidine-5'-diphosphate => 2'-Deoxy-5-hydroxymethylcytidine-5'-triphosphate. 2'-Deoxy-5-hydroxymethylcytidine-5'-diphosphate + ATP <=> 2'-Deoxy-5-hydroxymethylcytidine-5'-triphosphate + ADP (R00139, EC 2.7.4.6). Catalysed by nucleoside-diphosphate kinase: RLEG3_16495.
- Deoxycytidine => Deoxyuridine. Deoxycytidine + H2O <=> Deoxyuridine + Ammonia (R02485, EC 3.5.4.5). Catalysed by cytidine deaminase: RLEG3_33480.
- dCTP => dUTP. dCTP + H2O <=> dUTP + Ammonia (R02325, EC 3.5.4.13). Catalysed by dCTP deaminase: RLEG3_06565, RLEG3_10915.
- Cytidine => Uridine. Cytidine + H2O <=> Uridine + Ammonia (R01878, EC 3.5.4.5). Catalysed by cytidine deaminase: RLEG3_33480.
- 5-Methylcytosine => Thymine. 5-Methylcytosine + H2O <=> Thymine + Ammonia (R01411, EC 3.5.4.1). Catalysed by cytosine/creatinine deaminase: RLEG3_01210, RLEG3_07030.
- 2',3'-Cyclic UMP => 3'-UMP. 2',3'-Cyclic UMP + H2O <=> 3'-UMP (R03538, EC 3.1.4.16). Catalysed by 2',3'-cyclic-nucleotide 2'-phosphodiesterase / 3'-nucleotidase: RLEG3_18135; 2',3'-cyclic-nucleotide 2'-phosphodiesterase: RLEG3_28575.
- 3'-UMP => Uridine. 3'-UMP + H2O <=> Uridine + Orthophosphate (R01877, EC 3.1.3.6). Catalysed by 2',3'-cyclic-nucleotide 2'-phosphodiesterase / 3'-nucleotidase: RLEG3_18135; 5'/3'-nucleotidase: RLEG3_18840.
- 2',3'-Cyclic CMP => 3'-CMP. 2',3'-Cyclic CMP + H2O <=> 3'-CMP (R03929, EC 3.1.4.16). Catalysed by 2',3'-cyclic-nucleotide 2'-phosphodiesterase / 3'-nucleotidase: RLEG3_18135; 2',3'-cyclic-nucleotide 2'-phosphodiesterase: RLEG3_28575.
- 3'-CMP => Cytidine. 3'-CMP + H2O <=> Cytidine + Orthophosphate (R02370, EC 3.1.3.6). Catalysed by 2',3'-cyclic-nucleotide 2'-phosphodiesterase / 3'-nucleotidase: RLEG3_18135; 5'/3'-nucleotidase: RLEG3_18840.

## Compounds on the reference map, across all species
UDP; DNA; RNA; CMP; CTP; L-Glutamine; UTP; Urea; beta-Alanine; UMP; Uracil; CDP; 5-Phospho-alpha-D-ribose 1-diphosphate; Carbamoyl phosphate; Thymine; Thymidine; 3-Oxopropanoate; dCMP; Orotate; Uridine; (S)-Dihydroorotate; dTDP; dTMP; dUMP; Cytosine; Malonate; 5,6-Dihydrouracil; N-Carbamoyl-L-aspartate; dCTP; dTTP; dUTP; Cytidine; Deoxyuridine; 2-Deoxy-D-ribose 1-phosphate; dCDP; Barbiturate; Deoxycytidine; 3',5'-Cyclic CMP; 3-Hydroxypropanoate; Orotidine 5'-phosphate; Pseudouridine 5'-phosphate; (R)-3-Amino-2-methylpropanoate; dUDP; 3'-UMP; Carbamate; Pseudouridine; Methylmalonate; 2',3'-Cyclic CMP; 2',3'-Cyclic UMP; 5-Methylcytosine; 3-Ureidopropionate; 5-Hydroxymethyldeoxycytidylate; 5-Methylbarbiturate; 3'-CMP; P1,P4-Bis(5'-uridyl) tetraphosphate; 2'-Deoxy-5-hydroxymethylcytidine-5'-diphosphate; 2'-Deoxy-5-hydroxymethylcytidine-5'-triphosphate; 3-Oxo-3-ureidopropanoate; (Z)-3-Ureidoacrylate peracid; (Z)-3-Peroxyaminoacrylate; Aminoacrylate; Ureidoacrylate; 3-Oxo-3-ureidoisobutyrate; (R)-5,6-Dihydrothymine; (R)-3-Ureidoisobutyrate; 3',5'-Cyclic UMP

The pathway described above: Pyrimidine metabolism - Rhizobium leguminosarum bv. trifolii WSM1689
KEGG pathway rlb00240
Class: Metabolism > Nucleotide metabolism

## Modules complete in this genome
- Pyrimidine degradation, uracil => beta-alanine, thymine => 3-aminoisobutanoate (M00046)
- Pyrimidine ribonucleotide biosynthesis, UMP => UDP/UTP,CDP/CTP (M00052)
- Deoxyribonucleotide biosynthesis, ADP/GDP/CDP/UDP => dATP/dGTP/dCTP/dUTP (M00053)
- Pyrimidine deoxyribonucleotide biosynthesis, UDP => dTTP (M00938)

## Related pathways
- Pentose phosphate pathway; Arginine biosynthesis; Alanine, aspartate and glutamate metabolism; Valine, leucine and isoleucine degradation; beta-Alanine metabolism
